Pathway: Methane metabolism - Buchnera aphidicola 5A (Acyrthosiphon pisum)
KEGG pathway bap00680
Organism: Buchnera aphidicola 5A (Acyrthosiphon pisum) (Prokaryotes > Bacteria > Enterobacteria > Buchnera)
Derived from the reference map by orthology, which does not show that the pathway is active here.
Class: Metabolism > Energy metabolism

[Formaldehyde assimilation, ribulose monophosphate pathway (module M00345, partly present)]
Step 1: D-Ribulose 5-phosphate + Formaldehyde => D-arabino-Hex-3-ulose 6-phosphate. Reaction R05338. No gene is listed for this step.
Step 2: D-arabino-Hex-3-ulose 6-phosphate => D-Fructose 6-phosphate. Reaction R05339. No gene is listed for this step.
Step 3: D-Fructose 6-phosphate => D-Fructose 1,6-bisphosphate. ATP + D-Fructose 6-phosphate <=> ADP + D-Fructose 1,6-bisphosphate (R00756, EC 2.7.1.11). Catalysed by 6-phosphofructokinase 1: pfkA (BUAP5A_299).
Step 4: D-Fructose 1,6-bisphosphate <=> D-Glyceraldehyde 3-phosphate. D-Fructose 1,6-bisphosphate <=> Glycerone phosphate + D-Glyceraldehyde 3-phosphate (R01068, EC 4.1.2.13). Catalysed by fructose-bisphosphate aldolase, class II: fba (BUAP5A_444).

[Further reactions]
* Glycine => L-Serine. 5,10-Methylenetetrahydrofolate + Glycine + H2O <=> Tetrahydrofolate + L-Serine (R00945, EC 2.1.2.1). Catalysed by glycine hydroxymethyltransferase: glyA (BUAP5A_284).
* 2-Phospho-D-glycerate <=> Phosphoenolpyruvate. 2-Phospho-D-glycerate <=> Phosphoenolpyruvate + H2O (R00658, EC 4.2.1.11). Catalysed by enolase 1/2/3: eno (BUAP5A_410).
* Acetate <=> Acetyl phosphate. ATP + Acetate <=> ADP + Acetyl phosphate (R00315, EC 2.7.2.1). Catalysed by acetate kinase: ackA (BUAP5A_172).
* Acetyl phosphate <=> Acetyl-CoA. Acetyl-CoA + Orthophosphate <=> CoA + Acetyl phosphate (R00230, EC 2.3.1.8). Catalysed by phosphate acetyltransferase: pta (BUAP5A_173).
* 3-Phosphonooxypyruvate => O-Phospho-L-serine. O-Phospho-L-serine + 2-Oxoglutarate <=> 3-Phosphonooxypyruvate + L-Glutamate (R04173, EC 2.6.1.52). Catalysed by phosphoserine aminotransferase: serC (BUAP5A_305).
* L-Serine => 5,10-Methylenetetrahydromethanopterin. L-Serine + 5,6,7,8-Tetrahydromethanopterin <=> 5,10-Methylenetetrahydromethanopterin + Glycine + H2O (R09099, EC 2.1.2.1). Catalysed by glycine hydroxymethyltransferase: glyA.
* 2-Phospho-D-glycerate <=> 3-Phospho-D-glycerate (R01518, EC 5.4.2.11). Catalysed by 2,3-bisphosphoglycerate-dependent phosphoglycerate mutase: gpmA (BUAP5A_298).
